One subsystem of AGORA2 Escherichia coli KTE106, a genome-scale metabolic model of Escherichia coli KTE106, version 2.01: 17 reactions and 28 genes.

reaction | equation | compartment | EC | gene rule | PMID
5aizc decarboxylase | 5-amino-1-(5-phospho-D-ribosyl)imidazole-4-carboxylate + H+ => 5-amino-1-(5-phospho-D-ribosyl)imidazole + CO2 | cytosol | 4.1.1.21 | (WI9_RS22275 and WI9_RS22270) or WI9_RS22275 or WI9_RS22270 | -
5-Hydroxyisourate amidohydrolase | 5-Hydroxyisourate + H2O <=> 5-Hydroxy-2-oxo-4-ureido-2,5-dihydro-1H-imidazole-5-carboxylate + H+ | cytosol | - | WI9_RS19160 or WP_000126540.1 | -
Adenosine Deaminase | Adenosine + H2O + H+ => Inosine + Ammonium | cytosol | 3.5.4.4 | WI9_RS16815 or WP_000567511.1 | -
Purine-Nucleoside Phosphorylase (Inosine) | Inosine + phosphate <=> Hypoxanthine + alpha-D-Ribose 1-phosphate | cytosol | 2.4.2.1, 2.4.2.15 | WI9_RS02340 or WI9_RS12580 or (WP_001536212.1 or WP_000224879.1) | -
Purine-Nucleoside Phosphorylase (Deoxyinosine) | Deoxyinosine + phosphate <=> 2-Deoxy-D-ribose 1-phosphate + Hypoxanthine | cytosol | 2.4.2.1, 2.4.2.4 | WI9_RS02340 or WI9_RS12580 or (WP_000224879.1 or WP_001536212.1) | -
Purine-Nucleoside Phosphorylase (Deoxyadenosine) | 2-deoxyadenosine + phosphate <=> 2-Deoxy-D-ribose 1-phosphate + Adenine | cytosol | 2.4.2.1 | WI9_RS02340 or WI9_RS12580 or (WP_000224879.1 or WP_001536212.1) | -
Purine-Nucleoside Phosphorylase (Deoxyguanosine) | Deoxyguanosine + phosphate <=> 2-Deoxy-D-ribose 1-phosphate + Guanine | cytosol | 2.4.2.1, 2.4.2.4 | WI9_RS02340 or WI9_RS12580 or (WP_001536212.1 or WP_000224879.1) | -
Guanine Deaminase | Guanine + H2O + H+ => Ammonium + Xanthine | cytosol | 3.5.4.3 | (WI9_RS10395 or WP_000012245.1) or (WI9_RS16815 or WP_000567511.1) | -
Xanthine phosphoribosyltransferase, reversible | Diphosphate + Xanthosine 5-phosphate <=> 5-Phospho-alpha-D-ribose 1-diphosphate + Xanthine | cytosol | 2.4.2.22, 2.4.2.8 | WI9_RS01630 or WI9_RS23620 or WP_001291991.1 | -
Xanthine:NAD+ Oxidoreductase | H2O + NAD+ + Xanthine => H+ + NADH + Urate | cytosol | 1.17.1.4 | WI9_RS10475 and WI9_RS10470 and WI9_RS10480 | -
Purine-Nucleoside Phosphorylase (Guanosine) | Guanosine + phosphate <=> Guanine + alpha-D-Ribose 1-phosphate | cytosol | 2.4.2.1, 2.4.2.15 | WI9_RS02340 or WI9_RS12580 or (WP_000224879.1 or WP_001536212.1) | -
Purine nucleoside:orthophosphate ribosyltransferase | Nebularine + phosphate <=> Purine + alpha-D-Ribose 1-phosphate | cytosol | - | WP_000224879.1 or WP_001536212.1 | -
adenosine hydrolase | Adenosine + H2O => Adenine + D-ribose | cytosol | 3.2.2.8 | WI9_RS02110 or WI9_RS13690 | -
allantoinase | Allantoin + H2O => allantoate + H+ | cytosol | 3.5.2.5 | WI9_RS22325 | -
5-Nucleotidase (IMP) | H2O + IMP => Inosine + phosphate | cytosol | 3.1.3.5, 3.1.3.99 | WI9_RS04730 or WI9_RS04725 or WI9_RS04715 or WI9_RS22465 | -
ureidoglycolate dehydrogenase | NAD+ + (-)-Ureidoglycolate => H+ + NADH + Oxalureate | cytosol | 1.1.1.154 | (WI9_RS22300 or WP_000214542.1 or WP_000703882.1) or (WP_000703882.1 or WI9_RS22300 or WP_000214542.1) | -
(S)-urdglyc[c]:nad[c]P+ oxidoreductase | NADP+ + (-)-Ureidoglycolate <=> H+ + NADPH + Oxalureate | cytosol | 1.1.1.154 | (WP_000703882.1 or WI9_RS22300 or WP_000214542.1) or (WI9_RS22300 or WP_000214542.1 or WP_000703882.1) | -

Genes: WI9_RS22275, WI9_RS22270, WI9_RS19160, WP_000126540.1, WI9_RS16815, WP_000567511.1, WI9_RS02110, WI9_RS13690, WI9_RS22325, WI9_RS10395, WP_000012245.1, WI9_RS04730, WI9_RS04725, WI9_RS04715, WI9_RS22465, WP_000224879.1, WP_001536212.1, WI9_RS02340, WI9_RS12580, WI9_RS22300, WP_000214542.1, WP_000703882.1, WI9_RS01630, WI9_RS23620, WP_001291991.1, WI9_RS10475, WI9_RS10470, WI9_RS10480

Subsystem: Purine catabolism